Drug metabolism - cytochrome P450 in Helicobacter pylori BM012S
Subsystem of 1407463.3 (emmamglass/Bacterial_Pathogens_GENRE_Database), a genome-scale metabolic model of Helicobacter pylori BM012S. It holds 3 reactions and 1 gene.
The model file names no subsystems; reactions are grouped by the subsystem or pathway that their identifiers have in BiGG, VMH, KEGG or MetaCyc, so a group may be only a fragment of its pathway.
Gene identifiers with a prefix, such as hya:HY04AAS1_1631, appear to be sequence matches in KEGG and can belong to other species.

reaction | equation | compartment | EC | gene rule | PMID
2-phenyl-1,3-propanediol monocarbamate:NAD+ oxidoreductase | 2-Phenyl-1,3-propanediol monocarbamate + NAD <-> 3-Carbamoyl-2-phenylpropionaldehyde + NADH + H+ | cytosol | 1.1.1.1 | hya:HY04AAS1_1631 | -
4-hydroxy-5-phenyltetrahydro-1,3-oxazin-2-one:NAD+ oxidoreductase | 4-Hydroxy-5-phenyltetrahydro-1,3-oxazin-2-one + NAD -> 5-Phenyl-1,3-oxazinane-2,4-dione + NADH + H+ | cytosol | 1.1.1.1 | hya:HY04AAS1_1631 | -
alcophosphamide:NAD+ oxidoreductase | Aldophosphamide + NADH + H+ <-> Alcophosphamide + NAD | cytosol | 1.1.1.1 | hya:HY04AAS1_1631 | -